Thiamin Biosynthesis in an organism or community that the file does not name
Subsystem of 2015_07_31_model (marichards/methanococcus), a genome-scale metabolic model of an organism or community that the file does not name. It holds 6 reactions and 4 genes.

1. ATP:4-amino-5-hydroxymethyl-2-methylpyrimidine 5-phosphotransferase, EC 2.7.1.49
   ATP + Toxopyrimidine ⇌ ADP + 4-Amino-5-phosphomethyl-2-methylpyrimidine  (cytosol)
   Genes: mmp1639

2. ATP:4-amino-2-methyl-5-phosphomethylpyrimidine phosphotransferase, EC 2.7.4.7
   ATP + 4-Amino-5-phosphomethyl-2-methylpyrimidine ⇌ ADP + 4-Amino-2-methyl-5-diphosphomethylpyrimidine  (cytosol)
   Genes: mmp1639

3. 2-Methyl-4-amino-5-hydroxymethylpyrimidine-diphosphate:4-methyl-5-, EC 2.5.1.3
   H + 4-Amino-2-methyl-5-diphosphomethylpyrimidine + 4-Methyl-5-2-phosphoethyl-thiazole ⇌ PPi + Thiamine_phosphate  (cytosol)
   Genes: mmp1139

4. ATP:thiamin-phosphate phosphotransferase, EC 2.7.4.16
   ATP + Thiamine_phosphate ⇌ ADP + TPP  (cytosol)
   Genes: mmp1124

5. ATP:4-methyl-5-(2-hydroxyethyl)-thiazole 2-phosphotransferase, EC 2.7.1.50
   ATP + 4-Methyl-5-2-hydroxyethyl-thiazole ⇌ ADP + 4-Methyl-5-2-phosphoethyl-thiazole  (cytosol)
   Genes: mmp1138

6. ATP:thiamine phosphotransferase, EC 2.7.1.89
   ATP + Thiamin → ADP + Thiamine_phosphate  (cytosol)

Genes: mmp1639, mmp1139, mmp1124, mmp1138